Folate Metabolism in Escherichia coli str. K-12 substr. MG1655
Subsystem of Eco_iAF1260 (opencobra/cobratoolbox), a genome-scale metabolic model of Escherichia coli str. K-12 substr. MG1655. It holds 6 reactions and 8 genes.

reaction | equation | compartment | EC | gene rule | PMID
Glycolaldehyde dehydrogenase | Glycolaldehyde + H2O + NAD+ → Glycolate + 2 H + Nicotinamide adenine dinucleotide reduced | cytosol | 1.2.1.21 | aldA | -
formyltetrahydrofolate deformylase | 10_Formyltetrahydrofolate + H2O → Formate + H + 5 6 7 8 Tetrahydrofolate | cytosol | 3.5.1.10 | purU | -
Glycine Cleavage System | Glycine + NAD+ + 5 6 7 8 Tetrahydrofolate → CO2 + 5 10 Methylenetetrahydrofolate + Nicotinamide adenine dinucleotide reduced + Ammonium | cytosol | 1.4.4.2, 1.8.1.4, 2.1.2.10 | gcvH and gcvP and gcvT and lpd | -
methylenetetrahydrofolate dehydrogenase NADP | 5 10 Methylenetetrahydrofolate + NADP+ ⇌ 5 10 Methenyltetrahydrofolate + Nicotinamide adenine dinucleotide phosphate reduced | cytosol | 1.5.1.5 | folD | -
methenyltetrahydrofolate cyclohydrolase | H2O + 5 10 Methenyltetrahydrofolate ⇌ 10_Formyltetrahydrofolate + H | cytosol | 1.5.1.15, 3.5.4.9 | folD | -
5 10 methylenetetrahydrofolate reductase NADH | 2 H + 5 10 Methylenetetrahydrofolate + Nicotinamide adenine dinucleotide reduced → 5_Methyltetrahydrofolate + NAD+ | cytosol | 1.5.1.20 | metF | -

Genes: purU, aldA, gcvH, gcvP, gcvT, lpd, folD, metF